De Novo Triacylglycerol Biosynthesis TG(a-25:0/16:0/18:0) (SMP0110751, PW111794)

Organism: Bos taurus
Category: Metabolic

Summary
A triglyceride (TG, triacylglycerol, TAG, or triacylglyceride) is an ester derived from glycerol and three fatty acids. Triglycerides are the main constituents of body fat in humans and other animals, as well as vegetable fat. They are also present in the blood to enable the bidirectional transference of adipose fat and blood glucose from the liver, and are a major component of human skin oils (Wikipedia). De novo biosynthesis of triglycerides is also known as the phosphatidic acid pathway, and it is mainly associated with the liver and adipose tissue. All membrane-localized enzymes are coloured dark green in the image. First, dihydroxyacetone phosphate (or glycerone phosphate) from glycolysis is used by the cytosolic enzyme glycerol-3-phosphate dehydrogenase [NAD(+)] to synthesize sn-glycerol 3-phosphate. Second, the mitochondrial outer membrane enzyme glycerol-3-phosphate acyltransferase esterifies an acyl-group to the sn-1 position of sn-glycerol 3-phosphate to form 1-acyl-sn-glycerol 3-phosphate (lysophosphatidic acid or LPA). The next three steps are localized to the endoplasmic reticulum membrane. The enzyme 1-acyl-sn-glycerol-3-phosphate acyltransferase converts LPA into phosphatidic acid (1,2-diacyl-sn-glycerol 3-phosphate) by esterifying an acyl-group to the sn-2 position of the glycerol backbone. Next, magnesium-dependent phosphatidate phosphatase catalyzes the conversion of phosphatidic acid into diacylglycerol. Last, the enzyme diacylglycerol O-acyltransferase synthesizes triacylglycerol from diacylglycerol and a fatty acyl-CoA.

Proteins
Glycerol-3-phosphate dehydrogenase [NAD(+)], cytoplasmic (GPD1, Q5EA88); Dihydroxyacetone phosphate acyltransferase (GNPAT, A4IF87); Lipin 1 (LPIN1, E1BPE8); Diacylglycerol O-acyltransferase 1 (DGAT1, Q8MK44); 1-acyl-sn-glycerol-3-phosphate acyltransferase alpha (AGPAT1, Q95JH2)

Metabolites
Anteisopentacosanoyl-CoA; Coenzyme A; DG(a-25:0/16:0/0:0); Dihydroxyacetone phosphate; Glycerol 3-phosphate; Hydrogen Ion; LPA(a-25:0/0:0); NAD; NADH; PA(a-25:0/16:0); Palmityl-CoA; Phosphate; Stearoyl-CoA; TG(a-25:0/16:0/18:0); Water

Steps
1. NADH + Dihydroxyacetone phosphate + Hydrogen Ion => NAD + Glycerol 3-phosphate; catalysed by Glycerol-3-phosphate dehydrogenase [NAD(+)], cytoplasmic (GPD1)
2. Anteisopentacosanoyl-CoA + Glycerol 3-phosphate => Coenzyme A + LPA(a-25:0/0:0); catalysed by Dihydroxyacetone phosphate acyltransferase (GNPAT)
3. Transport: LPA(a-25:0/0:0) [Mitochondrial Outer Membrane] => LPA(a-25:0/0:0) [Endoplasmic Reticulum Membrane]
4. LPA(a-25:0/0:0) + Palmityl-CoA => Coenzyme A + PA(a-25:0/16:0); catalysed by 1-acyl-sn-glycerol-3-phosphate acyltransferase alpha (AGPAT1)
5. PA(a-25:0/16:0) + Water => DG(a-25:0/16:0/0:0) + Phosphate; catalysed by Lipin 1 (LPIN1)
6. DG(a-25:0/16:0/0:0) + Stearoyl-CoA => TG(a-25:0/16:0/18:0) + Coenzyme A; catalysed by Diacylglycerol O-acyltransferase 1 (DGAT1)

Linked pathways
Glycolysis via Dihydroxyacetone phosphate